One subsystem of AGORA2 Staphylococcus aureus M1563, a genome-scale metabolic model of Staphylococcus aureus M1563, version 2.01: 160 reactions and 22 genes (part 1 of 2).

1. 14-methyl-hexa-decanoyl-ACP[acyl-carrier-protein] transferase, EC 2.3.1.180
   14-methyl-hexa-decanoyl-ACP + CoA <-> acyl carrier protein + fa12coa,Anteiso-C17:0 CoA Anteisoheptadecanoyl-CoA  (cytosol)
   Genes: UEO_RS10605
   MetaNetX MNXR53361

2. 2-methylbutanoyl-CoA[acyl-carrier-protein] transferase, EC 2.3.1.180
   2-methylbutanoyl-CoA(4-) + acyl carrier protein <-> 2-methylbutanoyl-ACP,2-methylbutyryl-ACP + CoA  (cytosol)
   Genes: UEO_RS10605
   MetaNetX MNXR53357

3. 12-methyl-tetra-decanoyl-ACP[acyl-carrier-protein] transferase, EC 2.3.1.180
   12-methyl-tetra-decanoyl-ACP + CoA <-> acyl carrier protein + fa4coa,Anteiso-C15:0 CoA Anteisopentadecanoyl-CoA  (cytosol)
   Genes: UEO_RS10605
   MetaNetX MNXR53360

4. 2-methylpropionyl-CoA[acyl-carrier-protein] transferase, EC 2.3.1.180
   acyl carrier protein + isobutyryl-CoA(4-) <-> 2-methylpropionyl-ACP,isobutyryl-ACP + CoA  (cytosol)
   Genes: UEO_RS10605
   MetaNetX MNXR53359

5. 14-methyl-pentadecanoyl-ACP[acyl-carrier-protein] transferase, EC 2.3.1.180
   14-methyl-pentadecanoyl-ACP + CoA <-> acyl carrier protein + fa6coa,Iso-C16:0 CoA Isohexadecanoyl-CoA  (cytosol)
   Genes: UEO_RS10605
   MetaNetX MNXR53365

6. 15-methyl-hexa-decanoyl-ACP[acyl-carrier-protein] transferase, EC 2.3.1.180
   15-methyl-hexa-decanoyl-ACP + CoA <-> acyl carrier protein + fa11coa, Iso-C17:0 CoA Isoheptadecanoyl-CoA  (cytosol)
   Genes: UEO_RS10605
   MetaNetX MNXR53363

7. 13-methyl-tetra-decanoyl-ACP[acyl-carrier-protein] transferase, EC 2.3.1.180
   13-methyl-tetra-decanoyl-ACP + CoA <-> acyl carrier protein + fa3coa,Iso-C15:0 CoA Isopentadecanoyl-CoA  (cytosol)
   Genes: UEO_RS10605
   MetaNetX MNXR53362

8. 12-methyl-tridecanoyl-ACP[acyl-carrier-protein] transferase, EC 2.3.1.180
   12-methyl-tridecanoyl-ACP + CoA <-> acyl carrier protein + fa1coa,Iso-C14:0 CoA Isotetradecanoyl-CoA  (cytosol)
   Genes: UEO_RS10605
   MetaNetX MNXR53364

9. 3-methylbutanoyl-CoA[acyl-carrier-protein] transferase, EC 2.3.1.180
   acyl carrier protein + Isovaleryl-CoA <-> 3-methylbutanoyl-ACP,isovaleryl-ACP + CoA  (cytosol)
   Genes: UEO_RS10605
   MetaNetX MNXR53358

10. hexadecanoyl-ACP[acyl-carrier-protein] transferase, EC 2.3.1.180
   CoA + Palmitoyl-ACP (n-C16:0ACP) <-> acyl carrier protein + Palmitoyl-CoA (n-C16:0CoA)  (cytosol)
   Genes: UEO_RS10605
   MetaNetX MNXR78083

11. stearyl-ACP[acyl-carrier-protein] transferase, EC 2.3.1.180
   CoA + Octadecanoyl-ACP (n-C18:0ACP) <-> acyl carrier protein + Stearoyl-CoA (n-C18:0CoA)  (cytosol)
   Genes: UEO_RS10605
   MetaNetX MNXR53368

12. tetradecanoyl-ACP[acyl-carrier-protein] transferase, EC 2.3.1.180
   CoA + Myristoyl-ACP (n-C14:0ACP) <-> acyl carrier protein + Tetradecanoyl-CoA (n-C14:0CoA)  (cytosol)
   Genes: UEO_RS10605
   MetaNetX MNXR53366

13. myristoyl-1-acylglycerol-3-phosphate O-acyltransferase, EC 2.3.1.51
   1-tetradecanoyl-sn-glycerol 3-phosphate + Tetradecanoyl-CoA (n-C14:0CoA) -> CoA + 1,2-ditetradecanoyl-sn-glycerol 3-phosphate  (cytosol)
   Genes: UEO_RS13020
   MetaNetX MNXR94333

14. CDP-diacylglycerol synthetase (n-C14:0), EC 2.7.7.41
   CTP + H+ + 1,2-ditetradecanoyl-sn-glycerol 3-phosphate -> CDP-1,2-ditetradecanoylglycerol + Diphosphate  (cytosol)
   Genes: UEO_RS10765
   MetaNetX MNXR82152

15. Phosphatidylglycerol synthase (n-C14:0), EC 2.7.8.5
   CDP-1,2-ditetradecanoylglycerol + Glycerol 3-phosphate -> CMP + H+ + Phosphatidylglycerophosphate (ditetradecanoyl, n-C14:0)  (cytosol)
   Genes: UEO_RS10875
   MetaNetX MNXR69693

16. stearoyl-1-acylglycerol-3-phosphate O-acyltransferase, EC 2.3.1.51
   1-octadecanoyl-sn-glycerol 3-phosphate + Stearoyl-CoA (n-C18:0CoA) -> CoA + 1,2-dioctadecanoyl-sn-glycerol 3-phosphate  (cytosol)
   Genes: UEO_RS13020
   MetaNetX MNXR94334

17. CDP-diacylglycerol synthetase (n-C18:0), EC 2.7.7.41
   CTP + H+ + 1,2-dioctadecanoyl-sn-glycerol 3-phosphate -> CDP-1,2-dioctadecanoylglycerol + Diphosphate  (cytosol)
   Genes: UEO_RS10765
   MetaNetX MNXR82154

18. Phosphatidylglycerol synthase (n-C18:0), EC 2.7.8.5
   CDP-1,2-dioctadecanoylglycerol + Glycerol 3-phosphate -> CMP + H+ + Phosphatidylglycerophosphate (dioctadecanoyl, n-C18:0)  (cytosol)
   Genes: UEO_RS10875
   MetaNetX MNXR69698

19. phosphatidylglycerol phosphate phosphatase (n-C18:0), EC 3.1.3.27
   H2O + Phosphatidylglycerophosphate (dioctadecanoyl, n-C18:0) -> Phosphatidylglycerol (dioctadecanoyl, n-C18:0) + phosphate  (cytosol)
   MetaNetX MNXR69686

20. stearoyl-cardiolipin synthase, EC 2.7.8.-
   2 Phosphatidylglycerol (dioctadecanoyl, n-C18:0) <-> cardiolipin (tetraoctadecanoyl, n-C18:0) + Glycerol  (cytosol)
   Genes: UEO_RS14910 or UEO_RS11055
   MetaNetX MNXR80555

21. myristoyl-cardiolipin synthase, EC 2.7.8.-
   2 Phosphatidylglycerol (ditetradecanoyl, n-C14:0) <-> cardiolipin (tetratetradecanoyl, n-C14:0) + Glycerol  (cytosol)
   Genes: UEO_RS11055 or UEO_RS14910
   MetaNetX MNXR94338

22. palmitoyl-cardiolipin synthase, EC 2.7.8.-
   2 Phosphatidylglycerol (dihexadecanoyl, n-C16:0) <-> cardiolipin (tetrahexadecanoyl, n-C16:0) + Glycerol  (cytosol)
   Genes: UEO_RS14910 or UEO_RS11055
   MetaNetX MNXR80553

23. anteisopentadecanoyl-cardiolipin synthase, EC 2.7.8.-
   2 Phosphatidylglycerol (12-methyl-tetradecanoyl, anteiso-C15) <-> cardiolipin (12-methyl-tetradecanoyl, anteiso-C15) + Glycerol  (cytosol)
   Genes: UEO_RS11055 or UEO_RS14910
   MetaNetX MNXR80560

24. anteisoheptadecanoyl-cardiolipin synthase, EC 2.7.8.-
   2 Phosphatidylglycerol (14-methyl-hexadecanoyl, anteiso-C17) <-> cardiolipin (14-methyl-hexadecanoyl, anteiso-C17) + Glycerol  (cytosol)
   Genes: UEO_RS14910 or UEO_RS11055
   MetaNetX MNXR80557

25. isotetradecanoyl-cardiolipin synthase, EC 2.7.8.-
   2 Phosphatidylglycerol (12-methyltridecanoyl, iso-C14) <-> cardiolipin (12-methyl-tridecanoyl, iso-C14) + Glycerol  (cytosol)
   Genes: UEO_RS11055 or UEO_RS14910
   MetaNetX MNXR80558

26. isopentadecanoyl-cardiolipin synthase, EC 2.7.8.-
   2 Phosphatidylglycerol (13-methyltetradecanoyl, iso-C15) <-> cardiolipin (13-methyl-tetradecanoyl, iso-C15) + Glycerol  (cytosol)
   Genes: UEO_RS11055 or UEO_RS14910
   MetaNetX MNXR80559

27. isohexadecanoyl-cardiolipin synthase, EC 2.7.8.-
   2 Phosphatidylglycerol (14-methylpentadecanoyl, iso-C16) <-> cardiolipin (14-methyl-pentadecanoyl, iso-C16) + Glycerol  (cytosol)
   Genes: UEO_RS11055 or UEO_RS14910
   MetaNetX MNXR80561

28. isoheptadecanoyl-cardiolipin synthase, EC 2.7.8.-
   2 Phosphatidylglycerol (15-methyl-hexadecanoyl, iso-C17) <-> cardiolipin (15-methyl-hexadecanoyl, iso-C17) + Glycerol  (cytosol)
   Genes: UEO_RS14910 or UEO_RS11055
   MetaNetX MNXR80556

29. Glycerol Kinase, EC 2.7.1.30
   ATP + Glycerol -> ADP + Glycerol 3-phosphate + H+  (cytosol)
   Genes: UEO_RS10955
   Rhea 21647; KEGG R00847; MetaNetX MNXR100348

30. glycerol-3-phosphate acyltransferase (C12:0), EC 2.3.1.15
   Dodecanoyl-ACP (n-C12:0ACP) + Glycerol 3-phosphate -> 1-acyl-sn-glycerol 3-phosphate(2-) + acyl carrier protein  (cytosol)
   Genes: UEO_RS10600 and UEO_RS11225
   MetaNetX MNXR55513

31. 1-tetradecanoyl-sn-glycerol 3-phosphate O-acyltransferase (n-C12:0), EC 2.3.1.51
   1-acyl-sn-glycerol 3-phosphate(2-) + Dodecanoyl-ACP (n-C12:0ACP) -> acyl carrier protein + 1,2-didodecanoyl-sn-glycerol 3-phosphate  (cytosol)
   Genes: UEO_RS13020
   MetaNetX MNXR68311

32. CDP-diacylglycerol synthetase (n-C12:0), EC 2.7.7.41
   CTP + H+ + 1,2-didodecanoyl-sn-glycerol 3-phosphate -> CDP-1,2-didodecanoylglycerol + Diphosphate  (cytosol)
   Genes: UEO_RS10765
   MetaNetX MNXR68647

33. Phosphatidylglycerol synthase (n-C12:0), EC 2.7.8.5
   CDP-1,2-didodecanoylglycerol + Glycerol 3-phosphate -> CMP + H+ + Phosphatidylglycerophosphate (didodecanoyl, n-C12:0)  (cytosol)
   Genes: UEO_RS10875
   MetaNetX MNXR69692

34. Lysophospholipase L1 (2-acylglycerophosphotidate, n-C12:0), EC 3.1.1.5
   1-acyl-sn-glycerol 3-phosphate(2-) + H2O -> laurate + Glycerol 3-phosphate + H+  (cytosol)
   Genes: UEO_RS13200 or UEO_RS10965
   MetaNetX MNXR3269

35. glycerol-3-phosphate acyltransferase (C14:0), EC 2.3.1.15
   Glycerol 3-phosphate + Myristoyl-ACP (n-C14:0ACP) -> 1-tetradecanoyl-sn-glycerol 3-phosphate + acyl carrier protein  (cytosol)
   Genes: UEO_RS10600 and UEO_RS11225
   MetaNetX MNXR69065

36. 1-tetradecanoyl-sn-glycerol 3-phosphate O-acyltransferase (n-C14:0), EC 2.3.1.51
   1-tetradecanoyl-sn-glycerol 3-phosphate + Myristoyl-ACP (n-C14:0ACP) -> acyl carrier protein + 1,2-ditetradecanoyl-sn-glycerol 3-phosphate  (cytosol)
   Genes: UEO_RS13020
   MetaNetX MNXR81582

37. Lysophospholipase L1 (2-acylglycerophosphotidate, n-C14:0), EC 3.1.1.5
   1-tetradecanoyl-sn-glycerol 3-phosphate + H2O -> Glycerol 3-phosphate + H+ + tetradecanoate (n-C14:0)  (cytosol)
   Genes: UEO_RS10965 or UEO_RS13200
   MetaNetX MNXR3270

38. glycerol-3-phosphate acyltransferase (C14:1), EC 2.3.1.15
   Glycerol 3-phosphate + cis-tetradec-7-enoyl-[acyl-carrier protein] (n-C14:1) -> 1-tetradec-7-enoyl-sn-glycerol 3-phosphate + acyl carrier protein  (cytosol)
   Genes: UEO_RS11225 and UEO_RS10600
   MetaNetX MNXR69066

39. 1-tetradec-7-enoyl-sn-glycerol 3-phosphate O-acyltransferase (n-C14:1), EC 2.3.1.51
   1-tetradec-7-enoyl-sn-glycerol 3-phosphate + cis-tetradec-7-enoyl-[acyl-carrier protein] (n-C14:1) -> acyl carrier protein + 1,2-ditetradec-7-enoyl-sn-glycerol 3-phosphate  (cytosol)
   Genes: UEO_RS13020
   MetaNetX MNXR68313

40. CDP-diacylglycerol synthetase (n-C14:1), EC 2.7.7.41
   CTP + H+ + 1,2-ditetradec-7-enoyl-sn-glycerol 3-phosphate -> CDP-1,2-ditetradec-7-enoylglycerol + Diphosphate  (cytosol)
   Genes: UEO_RS10765
   MetaNetX MNXR68649

41. Phosphatidylglycerol synthase (n-C14:1), EC 2.7.8.5
   CDP-1,2-ditetradec-7-enoylglycerol + Glycerol 3-phosphate -> CMP + H+ + Phosphatidylglycerophosphate (ditetradec-7-enoyl, n-C14:1)  (cytosol)
   Genes: UEO_RS10875
   MetaNetX MNXR69694

42. Lysophospholipase L1 (2-acylglycerophosphotidate, n-C14:1), EC 3.1.1.5
   1-tetradec-7-enoyl-sn-glycerol 3-phosphate + H2O -> Glycerol 3-phosphate + H+ + tetradecenoate (n-C14:1)  (cytosol)
   Genes: UEO_RS10965 or UEO_RS13200
   MetaNetX MNXR69333

43. glycerol-3-phosphate acyltransferase (C16:0), EC 2.3.1.15
   Glycerol 3-phosphate + Palmitoyl-ACP (n-C16:0ACP) -> 1-hexadecanoyl-sn-glycerol 3-phosphate + acyl carrier protein  (cytosol)
   Genes: UEO_RS10600 and UEO_RS11225
   MetaNetX MNXR69067

44. palmitoyl-1-acylglycerol-3-phosphate O-acyltransferase, EC 2.3.1.51
   1-hexadecanoyl-sn-glycerol 3-phosphate + Palmitoyl-CoA (n-C16:0CoA) -> CoA + 1,2-dihexadecanoyl-sn-glycerol 3-phosphate  (cytosol)
   Genes: UEO_RS13020
   MetaNetX MNXR94332

45. CDP-diacylglycerol synthetase (n-C16:0), EC 2.7.7.41
   CTP + H+ + 1,2-dihexadecanoyl-sn-glycerol 3-phosphate -> CDP-1,2-dihexadecanoylglycerol + Diphosphate  (cytosol)
   Genes: UEO_RS10765
   MetaNetX MNXR82153

46. Phosphatidylglycerol synthase (n-C16:0), EC 2.7.8.5
   CDP-1,2-dihexadecanoylglycerol + Glycerol 3-phosphate -> CMP + H+ + Phosphatidylglycerophosphate (dihexadecanoyl, n-C16:0)  (cytosol)
   Genes: UEO_RS10875
   MetaNetX MNXR69695

47. 1-hexadecanoyl-sn-glycerol 3-phosphate O-acyltransferase (n-C16:0), EC 2.3.1.51
   1-hexadecanoyl-sn-glycerol 3-phosphate + Palmitoyl-ACP (n-C16:0ACP) -> acyl carrier protein + 1,2-dihexadecanoyl-sn-glycerol 3-phosphate  (cytosol)
   Genes: UEO_RS13020
   MetaNetX MNXR81583

48. Lysophospholipase L1 (2-acylglycerophosphotidate, n-C16:0), EC 3.1.1.5
   1-hexadecanoyl-sn-glycerol 3-phosphate + H2O -> Glycerol 3-phosphate + H+ + Hexadecanoate (n-C16:0)  (cytosol)
   Genes: UEO_RS13200 or UEO_RS10965
   MetaNetX MNXR69334

49. glycerol-3-phosphate acyltransferase (C16:1), EC 2.3.1.15
   Glycerol 3-phosphate + cis-hexadec-9-enoyl-[acyl-carrier protein] (n-C16:1) -> 1-hexadec-9-enoyl-sn-glycerol 3-phosphate + acyl carrier protein  (cytosol)
   Genes: UEO_RS10600 and UEO_RS11225
   MetaNetX MNXR82925

50. 1-hexadec-7-enoyl-sn-glycerol 3-phosphate O-acyltransferase (n-C16:1), EC 2.3.1.51
   1-hexadec-9-enoyl-sn-glycerol 3-phosphate + cis-hexadec-9-enoyl-[acyl-carrier protein] (n-C16:1) -> acyl carrier protein + 1,2-dihexadec-9-enoyl-sn-glycerol 3-phosphate  (cytosol)
   Genes: UEO_RS13020
   MetaNetX MNXR81585

51. CDP-diacylglycerol synthetase (n-C16:1), EC 2.7.7.41
   CTP + H+ + 1,2-dihexadec-9-enoyl-sn-glycerol 3-phosphate -> CDP-1,2-dihexadec-9-enoylglycerol + Diphosphate  (cytosol)
   Genes: UEO_RS10765
   MetaNetX MNXR68652

52. Phosphatidylglycerol synthase (n-C16:1), EC 2.7.8.5
   CDP-1,2-dihexadec-9-enoylglycerol + Glycerol 3-phosphate -> CMP + H+ + Phosphatidylglycerophosphate (dihexadec-9-enoyl, n-C16:1)  (cytosol)
   Genes: UEO_RS10875
   MetaNetX MNXR69697

53. Lysophospholipase L1 (2-acylglycerophosphotidate, n-C16:1), EC 3.1.1.5
   1-hexadec-9-enoyl-sn-glycerol 3-phosphate + H2O -> Glycerol 3-phosphate + H+ + Hexadecenoate (n-C16:1)  (cytosol)
   Genes: UEO_RS13200 or UEO_RS10965
   MetaNetX MNXR80380

54. glycerol-3-phosphate acyltransferase (C18:0), EC 2.3.1.15
   Glycerol 3-phosphate + Octadecanoyl-ACP (n-C18:0ACP) -> 1-octadecanoyl-sn-glycerol 3-phosphate + acyl carrier protein  (cytosol)
   Genes: UEO_RS11225 and UEO_RS10600
   MetaNetX MNXR82926

55. 1-octadecanoyl-sn-glycerol 3-phosphate O-acyltransferase (n-C18:0), EC 2.3.1.51
   1-octadecanoyl-sn-glycerol 3-phosphate + Octadecanoyl-ACP (n-C18:0ACP) -> acyl carrier protein + 1,2-dioctadecanoyl-sn-glycerol 3-phosphate  (cytosol)
   Genes: UEO_RS13020
   MetaNetX MNXR81586

56. Phosphatidate phosphatase (n-C18:0), EC 3.1.3.4
   H2O + 1,2-dioctadecanoyl-sn-glycerol 3-phosphate -> 1,2-Diacyl-sn-glycerol (dioctadecanoyl, n-C18:0) + phosphate  (cytosol)
   MetaNetX MNXR94236

57. diacylglycerol kinase (n-C18:0), EC 2.7.1.107
   1,2-Diacyl-sn-glycerol (dioctadecanoyl, n-C18:0) + ATP -> ADP + H+ + 1,2-dioctadecanoyl-sn-glycerol 3-phosphate  (cytosol)
   Genes: UEO_RS12260
   MetaNetX MNXR94183

58. Lysophospholipase L1 (2-acylglycerophosphotidate, n-C18:0), EC 3.1.1.5
   1-octadecanoyl-sn-glycerol 3-phosphate + H2O -> Glycerol 3-phosphate + H+ + octadecanoate (n-C18:0)  (cytosol)
   Genes: UEO_RS10965 or UEO_RS13200
   MetaNetX MNXR69336

59. glycerol-3-phosphate acyltransferase (C18:1), EC 2.3.1.15
   Glycerol 3-phosphate + cis-octadec-11-enoyl-[acyl-carrier protein] (n-C18:1) -> 1-octadec-11-enoyl-sn-glycerol 3-phosphate + acyl carrier protein  (cytosol)
   Genes: UEO_RS11225 and UEO_RS10600
   MetaNetX MNXR82928

60. 1-octadec-7-enoyl-sn-glycerol 3-phosphate O-acyltransferase (n-C18:1), EC 2.3.1.51
   1-octadec-11-enoyl-sn-glycerol 3-phosphate + cis-octadec-11-enoyl-[acyl-carrier protein] (n-C18:1) -> acyl carrier protein + 1,2-dioctadec-11-enoyl-sn-glycerol 3-phosphate  (cytosol)
   Genes: UEO_RS13020
   MetaNetX MNXR81588

61. CDP-diacylglycerol synthetase (n-C18:1), EC 2.7.7.41
   CTP + H+ + 1,2-dioctadec-11-enoyl-sn-glycerol 3-phosphate -> CDP-1,2-dioctadec-11-enoylglycerol + Diphosphate  (cytosol)
   Genes: UEO_RS10765
   MetaNetX MNXR68654

62. Phosphatidylglycerol synthase (n-C18:1), EC 2.7.8.5
   CDP-1,2-dioctadec-11-enoylglycerol + Glycerol 3-phosphate -> CMP + H+ + Phosphatidylglycerophosphate (dioctadec-11-enoyl, n-C18:1)  (cytosol)
   Genes: UEO_RS10875
   MetaNetX MNXR69699

63. Lysophospholipase L1 (2-acylglycerophosphotidate, n-C18:1), EC 3.1.1.5
   1-octadec-11-enoyl-sn-glycerol 3-phosphate + H2O -> Glycerol 3-phosphate + H+ + octadecenoate (n-C18:1)  (cytosol)
   Genes: UEO_RS13200 or UEO_RS10965
   MetaNetX MNXR69337

64. anteisopentadecanoyl-glycerol-3-phosphate O-acyltransferase, EC 2.3.1.15
   fa4coa,Anteiso-C15:0 CoA Anteisopentadecanoyl-CoA + Glycerol 3-phosphate + H+ -> 1-anteisopentadecanoyl-sn-glycerol 3-phosphate (12-methyl-tetradecanoyl, anteiso-C15) + CoA  (cytosol)
   Genes: UEO_RS10600 and UEO_RS11225
   MetaNetX MNXR28666

65. anteisopentadecanoyl-1-acylglycerol-3-phosphate O-acyltransferase, EC 2.3.1.51
   1-anteisopentadecanoyl-sn-glycerol 3-phosphate (12-methyl-tetradecanoyl, anteiso-C15) + fa4coa,Anteiso-C15:0 CoA Anteisopentadecanoyl-CoA -> CoA + H+ + 1,2-dianteisopentadecanoyl-sn-glycerol 3-phosphate (12-methyl-tetradecanoyl, anteiso-C15)  (cytosol)
   Genes: UEO_RS13020
   MetaNetX MNXR28675

66. anteisopentadecanoyl-phosphatidate cytidylyltransferase, EC 2.7.7.41
   CTP + H+ + 1,2-dianteisopentadecanoyl-sn-glycerol 3-phosphate (12-methyl-tetradecanoyl, anteiso-C15) -> CDP-1,2-dianteisopentadecanoylglycerol (12-methyl-tetradecanoyl, anteiso-C15) + Diphosphate  (cytosol)
   Genes: UEO_RS10765
   MetaNetX MNXR80505

67. anteisopentadecanoyl-CDPdiacylglycerolsn-glycerol-3-phosphate 3-phosphatidyltransferase, EC 2.7.8.5
   CDP-1,2-dianteisopentadecanoylglycerol (12-methyl-tetradecanoyl, anteiso-C15) + Glycerol 3-phosphate -> CMP + H+ + Phosphatidylglycerophosphate (12-methyl-tetradecanoyl, anteiso-C15)  (cytosol)
   Genes: UEO_RS10875
   MetaNetX MNXR28720

68. anteisoheptadecanoyl-glycerol-3-phosphate O-acyltransferase, EC 2.3.1.15
   fa12coa,Anteiso-C17:0 CoA Anteisoheptadecanoyl-CoA + Glycerol 3-phosphate -> 1-anteisoheptadecanoyl-sn-glycerol 3-phosphate (14-methyl-hexadecanoyl, anteiso-C17) + CoA  (cytosol)
   Genes: UEO_RS11225 and UEO_RS10600
   MetaNetX MNXR28663

69. anteisoheptadecanoyl-1-acylglycerol-3-phosphate O-acyltransferase, EC 2.3.1.51
   1-anteisoheptadecanoyl-sn-glycerol 3-phosphate (14-methyl-hexadecanoyl, anteiso-C17) + fa12coa,Anteiso-C17:0 CoA Anteisoheptadecanoyl-CoA -> CoA + 1,2-dianteisoheptadecanoyl-sn-glycerol 3-phosphate (14-methyl-hexadecanoyl, anteiso-C17)  (cytosol)
   Genes: UEO_RS13020
   MetaNetX MNXR28671

70. anteisoheptadecanoyl-phosphatidate cytidylyltransferase, EC 2.7.7.41
   CTP + H+ + 1,2-dianteisoheptadecanoyl-sn-glycerol 3-phosphate (14-methyl-hexadecanoyl, anteiso-C17) -> CDP-1,2-dianteisoheptadecanoylglycerol (14-methyl-hexadecanoyl, anteiso-C17) + Diphosphate  (cytosol)
   Genes: UEO_RS10765
   MetaNetX MNXR80502

71. anteisoheptadecanoyl-CDPdiacylglycerolsn-glycerol-3-phosphate 3-phosphatidyltransferase, EC 2.7.8.5
   CDP-1,2-dianteisoheptadecanoylglycerol (14-methyl-hexadecanoyl, anteiso-C17) + Glycerol 3-phosphate -> CMP + H+ + Phosphatidylglycerophosphate (14-methyl-hexadecanoyl, anteiso-C17)  (cytosol)
   Genes: UEO_RS10875
   MetaNetX MNXR28717

72. anteisoheptadecanoyl-Phosphatidylglycerophosphate phosphohydrolase, EC 3.1.3.27
   H2O + Phosphatidylglycerophosphate (14-methyl-hexadecanoyl, anteiso-C17) -> Phosphatidylglycerol (14-methyl-hexadecanoyl, anteiso-C17) + phosphate  (cytosol)
   MetaNetX MNXR28723

73. anteisoheptadecanoyl-CDPdiacylglycerol-serine O-phosphatidyltransferase, EC 2.7.8.8
   CDP-1,2-dianteisoheptadecanoylglycerol (14-methyl-hexadecanoyl, anteiso-C17) + L-serine -> CMP + H+ + Phosphatidylserine (14-methyl-hexadecanoyl, anteiso-C17)  (cytosol)
   MetaNetX MNXR28684

74. anteisoheptadecanoyl-phosphatidylserine decarboxylase, EC 4.1.1.65
   H+ + Phosphatidylserine (14-methyl-hexadecanoyl, anteiso-C17) -> CO2 + Phosphatidylethanolamine (14-methyl-hexadecanoyl, anteiso-C17)  (cytosol)
   MetaNetX MNXR28690

75. anteisoheptadecanoyl-phosphatidic acid phosphatase, EC 3.1.3.4
   H2O + 1,2-dianteisoheptadecanoyl-sn-glycerol 3-phosphate (14-methyl-hexadecanoyl, anteiso-C17) -> 1,2-Dianteisoheptadecanoyl-sn-glycerol + phosphate  (cytosol)
   MetaNetX MNXR28696

76. anteisoheptadecanoyl-UDP-glucosyltransferase (monoglucosyl)
   1,2-Dianteisoheptadecanoyl-sn-glycerol + UDPglucose <-> H+ + Monoglucosyl-1,2 dianteisoheptadecanoylglycerol + UDP  (cytosol)
   Genes: UEO_RS09545
   MetaNetX MNXR80529

77. anteisoheptadecanoyl-UDP-glucosyltransferase (diglucosyl)
   Monoglucosyl-1,2 dianteisoheptadecanoylglycerol + UDPglucose <-> Diglucosyl-1,2 dianteisoheptadecanoylglycerol + H+ + UDP  (cytosol)
   Genes: UEO_RS09545
   MetaNetX MNXR80520

78. anteisoheptadecanoyl-Diacylglycerol kinase, EC 2.7.1.107
   1,2-Dianteisoheptadecanoyl-sn-glycerol + ATP -> ADP + H+ + 1,2-dianteisoheptadecanoyl-sn-glycerol 3-phosphate (14-methyl-hexadecanoyl, anteiso-C17)  (cytosol)
   Genes: UEO_RS12260
   MetaNetX MNXR28711

79. isotetradecanoyl-glycerol-3-phosphate O-acyltransferase, EC 2.3.1.15
   Glycerol 3-phosphate + H+ + fa1coa,Iso-C14:0 CoA Isotetradecanoyl-CoA -> 1-isotetradecanoyl-sn-glycerol 3-phosphate (12-methyl-tridecanoyl, iso-C14) + CoA  (cytosol)
   Genes: UEO_RS11225 and UEO_RS10600
   MetaNetX MNXR28664

80. isotetradecanoyl-1-acylglycerol-3-phosphate O-acyltransferase, EC 2.3.1.51
   1-isotetradecanoyl-sn-glycerol 3-phosphate (12-methyl-tridecanoyl, iso-C14) + fa1coa,Iso-C14:0 CoA Isotetradecanoyl-CoA -> CoA + H+ + 1,2-diisotetradecanoyl-sn-glycerol 3-phosphate (12-methyl-tridecanoyl, iso-C14)  (cytosol)
   Genes: UEO_RS13020
   MetaNetX MNXR28673

81. isotetradecanoyl-phosphatidate cytidylyltransferase, EC 2.7.7.41
   CTP + H+ + 1,2-diisotetradecanoyl-sn-glycerol 3-phosphate (12-methyl-tridecanoyl, iso-C14) -> CDP-1,2-diisotetradecanoylglycerol (12-methyl-tridecanoyl, iso-C14) + Diphosphate  (cytosol)
   Genes: UEO_RS10765
   MetaNetX MNXR80503

Subsystem: Glycerophospholipid metabolism